R_hominis (behzadk/ParaGEM), a genome-scale metabolic model of an organism or community that the file does not name: subsystems with one or two reactions
The model file names no subsystems; reactions are grouped by the subsystem or pathway that their identifiers have in BiGG, VMH, KEGG or MetaCyc, so a group may be only a fragment of its pathway.

PHAs Metabolism
- (R)-3-Hydroxydecanoyl-[acyl-carrier protein] + CoA <-> Acyl carrier protein + (R)-Hydroxydecanoyl-CoA in the cytosol. 3 Hydroxyacyl ACPCoA Transacylase, no gene assigned.
- 3-Oxodecanoyl-CoA + H+ + NADPH <-> NADP+ + (R)-Hydroxydecanoyl-CoA in the cytosol. 3R  3 Hydroxyacyl CoANADP oxidoreductase (EC 1.1.1.36), no gene assigned.

Nucleotides and nucleic acids
- H2O + 3'-cmp -> Cytidine + Phosphate in the cytosol. 3  nucleotidase  3  cMP (EC 3.1.3.6), encoded by AEN98294_1.
- ATP + 2-(Formamido)-N1-(5-phospho-D-ribosyl)acetamidine -> ADP + 5-amino-1-(5-phospho-D-ribosyl)imidazole + H+ + Phosphate in the cytosol. Phosphoribosylaminoimidazole synthetase (EC 6.3.3.1), encoded by AEN95965_1.

Aromatic Compounds Degradation, B Ketoadipate pathway
- Succinyl-CoA + 3-Oxoadipate -> 3-Oxoadipyl-CoA + Succinate in the cytosol. 3-oxoadipate CoA-transferase (EC 2.8.3.6), no gene assigned.

Benzoate degradation
- CoA + 3-Oxoadipyl-CoA -> Acetyl-CoA + Succinyl-CoA in the cytosol. 3-oxoadipyl-CoA thiolase (EC 2.3.1.174), encoded by AEN95675_1.

Fatty Acid Degradation
- Crotonoyl-CoA + H+ + NADH -> Butanoyl-CoA + NAD+ in the cytosol. Acyl-CoA dehydrogenase (butanoyl-CoA) (EC 1.3.99.2), encoded by AEN97009_1 or AEN97012_1.
- H+ + Trans-Hex-2-enoyl-CoA + NADH -> Hexanoyl-CoA (n-C6:0CoA) + NAD+ in the cytosol. Acyl-CoA dehydrogenase (hexanoyl-CoA) (EC 1.3.1.44), encoded by AEN97009_1.

Pyruvate Met
- Acetyl phosphate + H2O -> Acetate + H+ + Phosphate in the cytosol. Acylphosphatase (2) (EC 3.6.1.7), encoded by AEN97976_1.

Nucleotides
- DAMP + DATP <-> 2 DADP in the cytosol. Adenylate kinase (d form), encoded by AEN98007_1.

Coenzymes and prosthetic groups
- 5-amino-1-(5-phospho-D-ribosyl)imidazole + H2O -> 4-Amino-5-hydroxymethyl-2-methylpyrimidine + Glycolaldehyde + 0.5 O2 + Phosphate in the cytosol. 4 amino 5 hydroxymethyl 2 methylpyrimidine synthetase, no gene assigned.
- Dethiobiotin + 2 Sulfur -> Biotin + H+ + Hydrogen sulfide in the cytosol. Biotin synthase (EC 2.8.1.6), no gene assigned.

Glycerolipid metabolism
- D-Glyceraldehyde + H+ + NADPH -> Glycerol + NADP+ in the cytosol. Alcohol dehydrogenase  glycerol  NADP (EC 1.1.1.72), encoded by AEN97941_1.
- D-Glyceraldehyde + H2O + NAD+ -> (R)-Glycerate + 2 H+ + NADH in the cytosol. D-Glyceraldehyde dehydrogenase (EC 1.2.1.3), no gene assigned.

1 2 Propanediol Catabolism
- H+ + NADH + Propanal <-> NAD+ + 1-Propanol in the cytosol. Alcohol dehydrogenase Propanal (EC 1.1.1.202), no gene assigned.

Starch metabolism
- 199 H2O + Amylose (n=300 repeat units, alpha-1,4-glc) -> 100 D-Glucose + 100 Maltose in the extracellular space. Amylose hydrolysis by alpha-1,4-amylase, encoded by AEN97662_1.

Phenylalanine, tyrosine and tryptophan biosynthesis
- Chorismate + Ammonium -> Anthranilate + H+ + H2O + Pyruvate in the cytosol. Anthranilate synthase 2 (EC 4.1.3.27), encoded by AEN96425_1 and AEN96426_1.

Sulfur metabolism
- Adenosine 5'-phosphosulfate + Reduced thioredoxin -> AMP + 2 H+ + Sulfite + Oxidized thioredoxin in the cytosol. Adenosine 5'-phosphosulfate reductase; (EC 1.8.4.10), no gene assigned.
- 2 Reduced glutathione + Thiosulfate <-> Oxidized glutathione + Hydrogen sulfide + Sulfite in the cytosol. Thiosulfate Reductase (EC 2.8.1.3), no gene assigned.

Glycine, serine and threonine metabolism
- Betaine aldehyde + H2O + NAD+ -> Glycine betaine + 2 H+ + NADH in the cytosol. Betaine-aldehyde dehydrogenase (EC 1.2.1.8), no gene assigned.
- NAD+ + Dihydrolipoyl carrier protein LarG -> H+ + NADH + Lipoyl carrier protein LarG in the cytosol. Dihydrolipoamide dehydrogenase, no gene assigned.

Starch and sucrose metabolism
- H2O + Cellobiose -> 2 D-Glucose in the cytosol. Beta-glucosidase (EC 3.2.1.74), encoded by AEN96270_1 or AEN98460_1.
- H2O + Maltose -> 2 D-Glucose in the cytosol. Alpha glucosidase (EC 3.2.1.20), encoded by AEN95371_1 or AEN96444_1.

Cellulose Metabolism
- Phosphate + Cellobiose <-> D-Glucose 1-phosphate + D-Glucose in the cytosol. Cellobiose phosphorylase (EC 2.4.1.20), encoded by AEN95786_1.

Other Amino Acid Metabolism
- Choline + NAD+ -> Betaine aldehyde + H+ + NADH in the cytosol. Choline dehydrogenase (EC 1.1.1.1), encoded by AEN96982_1.

Riboflavin metabolism
- GTP + 3 H2O -> Formate + 2 H+ + Diphosphate + 2 5 Diamino 6 hydroxy 4 5 phosphoribosylamino pyrimidine in the cytosol. GTP cyclohydrolase II, encoded by AEN98470_1.
- H+ + H2O + 2 5 Diamino 6 hydroxy 4 5 phosphoribosylamino pyrimidine -> 5-Amino-6-(5'-phosphoribosylamino)uracil + Ammonium in the cytosol. Diaminohydroxyphosphoribosylaminopyrimidine deaminase, encoded by AEN98472_1.

Polyprenyl Metabolism
- Farnesyl diphosphate + 7 Isopentenyl diphosphate -> 7 Diphosphate + All trans Decaprenyl diphosphate in the cytosol. Decaprenyl synthase (EC 2.5.1.91), encoded by AEN96550_1.
- Isopentenyl diphosphate + All trans Decaprenyl diphosphate -> Diphosphate + Undecaprenyl diphosphate in the cytosol. Undecaprenyl-diphosphate synthase, encoded by AEN96550_1.

Glucan Metabolism
- 3 H2O + Beta-1,3/1,4-glucan (Barley, n=4, Glc beta1->3,4 Glc) -> 4 D-Glucose in the cytosol. Glucan hydrolysis by beta-1,4- and beta-1,3 glucosidase, encoded by AEN96270_1 or AEN98460_1.
- 5 H2O + Beta-1,3/1,4-glucan (Barley, n=6, Glc beta1->3,4 Glc) -> 6 D-Glucose in the cytosol. Glucan hydrolysis by beta-1,4- and beta-1,3 glucosidase, encoded by AEN96270_1 or AEN98460_1.

Glyoxylate and dicarboxylate metabolism
- Glyoxylate + H2O + NAD+ -> 2 H+ + NADH + Oxalate in the cytosol. Glyoxylate oxidase, no gene assigned.
- Glyoxylate + L-Serine <-> Glycine + Hydroxypyruvate in the cytosol. Serine-glyoxilate aminotransferase (EC 2.6.1.45), encoded by AEN96618_1.

Glyoxylate Metabolism
- ATP + (R)-Glycerate -> 3-Phospho-D-glycerate + ADP + H+ in the cytosol. Glycerate kinase (EC 2.7.1.31), encoded by AEN97247_1.

Glycogen Metabolism
- 1124 H2O + Glycogen (n=1500 repeat units) (glc alpha 1,4/6 glc) -> 750 D-Glucose + 375 Maltose in the extracellular space. Glycogen hydrolysis by samylases, encoded by AEN97662_1.

Nitrite metabolism
- 2 H+ + NADH + Hydroxylamine -> H2O + NAD+ + Ammonium in the cytosol. Hydroxylamine reductase (EC 1.7.99.1), encoded by AEN96349_1.

Energy Metabolism
- 2 H2 + NADP+ + Ferredoxin (oxidized form 4:2) <-> 3 H+ + NADPH + Ferredoxin (reduced form 4:2) in the cytosol. Ferredoxin NADPH linked hydrogenase, no gene assigned.
- FADH2 + 2 NAD+ + Ferredoxin (reduced form 4:2) <-> FAD + 2 NADH + Ferredoxin (oxidized form 4:2) in the cytosol. NAD:FAD oxidoreductase, encoded by (AEN95679_1 and AEN97017_1) or (AEN97017_1 and AEN97018_1).

Anaplerotic Pathway
- Menaquinol 8 + 2 Pyruvate + Dihydrolipoyl carrier protein LarG <-> 2 D-Lactate + Menaquinone 8 + Lipoyl carrier protein LarG in the cytosol. Lactate dehydrogenase, no gene assigned.

Laminarine Metabolism
- H2O + Laminaribiose -> 2 D-Glucose in the cytosol. Laminaribiase, encoded by AEN96270_1 or AEN98460_1.

Murein Biosynthesis
- 2 Undecaprenyl-diphospho-N-acetylmuramoyl-(N-acetylglucosamine)-L-ala-D-glu-meso-2,6-diaminopimeloyl-D-ala-D-ala [cytosol] -> 2 H+ [cytosol] + 2 Undecaprenyl diphosphate [cytosol] + Two linked disacharide pentapeptide murein units (uncrosslinked, middle of chain) [periplasm]. Murein polymerizing transglycosylase, encoded by AEN96951_1.
- Two linked disacharide pentapeptide murein units (uncrosslinked, middle of chain) -> D-Alanine + Two disacharide linked murein units, pentapeptide crosslinked tetrapeptide (A2pm->D-ala) (middle of chain) in the periplasm. Murein crosslinking transpeptidase 1A:(A2pm->D-ala) (periplasm), encoded by AEN98173_1.

Nicotinate and nicotinamide metabolism
- H+ + Nicotinate + 5-Phospho-alpha-D-ribose 1-diphosphate -> Nicotinate D-ribonucleotide + Diphosphate in the cytosol. NAPRTase (EC 2.4.2.11), encoded by AEN97480_1.

Biomass and maintenance functions
- ATP + H2O -> ADP + H+ + Phosphate in the cytosol. Nucleoside-triphosphatase (ATP) (EC 3.6.4.9), encoded by AEN95615_1 or AEN96116_1 or AEN97108_1 or AEN97429_1.
- ATP + H2O -> ADP + H+ + Phosphate in the cytosol. ATP maintenance requirement (EC 3.6.1.15, 3.6.1.3, 3.6.1.5), spontaneous (no gene).

Nitrate Reduction Pathway
- 5 H+ + Nitrite + 2 Ferredoxin (reduced form 4:2) -> H2O + 2 Ferredoxin (oxidized form 4:2) + Hydroxylamine in the cytosol. Nitrite Reductase (hydroxylamine forming), no gene assigned.

Fatty Acid Metabolism
- H2O + Phosphatidylethanolamine (dihexadecanoyl, n-C16:0) -> 2-Acyl-sn-glycero-3-phosphoethanolamine (n-C16:0) + H+ + Hexadecanoate (n-C16:0) in the cytosol. PLIPA1E160 (EC 3.1.1.32), no gene assigned.

Propanoate metabolism
- ATP + Bicarbonate + Propanoyl-CoA -> ADP + H+ + (S)-Methylmalonyl-CoA + Phosphate in the cytosol. Propionyl-CoA carboxylase (EC 6.4.1.3), encoded by AEN96798_1.

Respiration
- ATP + Diphosphate -> ADP + Inorganic triphosphate in the cytosol. Polyphosphate kinase, encoded by AEN96739_1 or AEN97419_1.
- ATP + Phosphate -> ADP + Diphosphate in the cytosol. Polyphosphate kinase, encoded by AEN97419_1.

Pyridoxine Metabolism
- 2 Hydrogen peroxide + Pyridoxamine -> 2 H2O + Ammonium + 0.5 O2 + Pyridoxal in the cytosol. Pyridoxal oxidase (EC 1.4.3.5), no gene assigned.

ATP-driven transport
- ATP [cytosol] + H2O [cytosol] + Raffinose [extracellular space] -> ADP [cytosol] + H+ [cytosol] + Phosphate [cytosol] + Raffinose [cytosol]. Raffinose transport via ABC system (import), encoded by AEN97257_1 and AEN97258_1 and AEN97259_1.

Raffinose Metabolism
- H2O + Raffinose -> D-Fructose + Melibiose in the cytosol. Raffinose hydrolyzing enzyme (EC 3.2.1.26), encoded by AEN96920_1.

Alternate Carbon source
- H2O + Raffinose -> D-Fructose + Melibiose in the periplasm. Raffinose hydrolase (EC 3.2.1.26), encoded by AEN96920_1.

Pentose and glucuronate interconversions
- H+ [extracellular space] + Ribitol [extracellular space] -> H+ [cytosol] + Ribitol [cytosol]. Ribitol transport in via proton symporter, no gene assigned.
- NAD+ + Ribitol <-> H+ + NADH + D-Ribulose in the cytosol. Ribitol dehydrogenase (EC 1.1.1.56), no gene assigned.

Secondary transporters
- H+ [extracellular space] + D-Sorbitol [extracellular space] -> H+ [cytosol] + D-Sorbitol [cytosol]. D sorbitol transport in via proton symport, encoded by AEN97936_1.

Cofactor Metabolism
- Fe2+ + Sirohydrochlorin 2 -> 2 H+ + Siroheme in the cytosol. SHCHF2, no gene assigned.

Glycogen and sucrose metabolism
- D-Fructose 6-phosphate + UDPglucose -> H+ + Sucrose 6-phosphate + UDP in the cytosol. Sucrose phosphate synthase (EC 2.4.1.14), no gene assigned.

Alanine, aspartate and glutamate metabolism
- Pyruvate + L-Serine <-> L-Alanine + Hydroxypyruvate in the cytosol. Serine-pyruvate aminotransferase (EC 2.6.1.51), encoded by AEN96618_1.

Oxidoreduction of electron transfer metabolites
- H+ + NADPH + Succinyl-CoA <-> CoA + NADP+ + Succinic semialdehyde in the cytosol. Succinyl-coA reductase (NADPH) (EC 1.2.1.76), no gene assigned.

SUCC transport
- ATP [cytosol] + H2O [cytosol] + Succinate [extracellular space] -> ADP [cytosol] + H+ [cytosol] + Phosphate [cytosol] + Succinate [cytosol]. Succinate transport via ABC system, encoded by AEN98102_1.

Cofactor and Prosthetic Group Metabolism
- Hydrogen peroxide + Reduced thioredoxin -> 2 H2O + Oxidized thioredoxin in the cytosol. Hydrogen peroxide reductase (thioredoxin) (EC 1.11.1.16), encoded by AEN96902_1 and AEN98115_1.

Nucleotide interconversion
- DUMP + Reduced FMN + 5,10-Methylenetetrahydrofolate -> DTMP + FMN + 5,6,7,8-Tetrahydrofolate in the cytosol. TMDSf (EC 2.1.1.45), no gene assigned.

Thiamine metabolism
- H2O + Thiamin -> 4-Amino-5-hydroxymethyl-2-methylpyrimidine + 4-Methyl-5-(2-hydroxyethyl)-thiazole + H+ in the cytosol. Thiaminase (EC 3.5.99.2), no gene assigned.

Tryptophan metabolism
- 2-Oxoglutarate + L-Tryptophan <-> L-Glutamate + Indolepyruvate in the cytosol. Tryptophan transaminase (EC 2.6.1.27), encoded by AEN95410_1 or AEN96232_1 or AEN98069_1.

UREA CYCLE
- 2 H+ + H2O + Urea -> CO2 + 2 Ammonium in the cytosol. Urease (EC 3.5.1.5), no gene assigned.

Xylan Metabolism
- 2 H2O + Xylotriose <-> 3 D-Xylose in the cytosol. Exo-xylosidase, encoded by AEN96270_1 or AEN98460_1.
- H2O + Xylobiose <-> 2 D-Xylose in the cytosol. Exo-xylosidase, encoded by AEN96270_1 or AEN98460_1.